# Lysosome - Amycolatopsis sp. FBCC-B4732
KEGG pathway aprt04142
Organism: Amycolatopsis sp. FBCC-B4732 (Prokaryotes > Bacteria > Actinomycetota > Amycolatopsis)
Projected from a reference pathway through KEGG orthologs, so not all of it need apply to this organism.
Only part of this genome's gene assignments is listed here.
Class: Cellular Processes > Transport and catabolism

Lysosomes are membrane-delimited organelles in animal cells serving as the cell's main digestive compartment to which all sorts of macromolecules are delivered for degradation. They contain more than 40 hydrolases in an acidic environment (pH of about 5). After synthesis in the ER, lysosomal enzymes are decorated with mannose-6-phosphate residues, which are recognized by mannose-6-phosphate receptors in the trans-Golgi network. They are packaged into clathrin-coated vesicles and are transported to late endosomes. Substances for digestion are acquired by the lysosomes via a series of processes including endocytosis, phagocytosis, and autophagy.

Genes:
* MUY14_16120: beta-N-acetylglucosaminidase domain-containing protein [K01197; EC 3.2.1.35]
* MUY14_41880: ricin-type beta-trefoil lectin domain protein [K01201; EC 3.2.1.45]
* MUY14_11410: alpha-L-fucosidase [K01206; EC 3.2.1.51]
* MUY14_16125: alpha-L-fucosidase [K01206; EC 3.2.1.51]
* MUY14_21225: alpha-L-fucosidase [K01206; EC 3.2.1.51]
* MUY14_28895: alpha-L-fucosidase [K01206; EC 3.2.1.51]
* MUY14_03565: family 20 glycosylhydrolase [K12373; EC 3.2.1.52]
* MUY14_05545: beta-N-acetylhexosaminidase [K12373; EC 3.2.1.52]
* MUY14_18970: beta-N-acetylhexosaminidase [K12373; EC 3.2.1.52]
* MUY14_42430: beta-N-acetylhexosaminidase [K12373; EC 3.2.1.52]
